One subsystem of GCA_000012845.1 (dienerlab/2026_strain_course), a genome-scale metabolic model of an organism or community that the file does not name: 3 reactions and 1 gene.

1. L-Leucine:2-oxoglutarate aminotransferase, EC 2.6.1.42
   2-Oxoglutarate + L-Leucine ⇌ L-Glutamate + 4MOP  (cytosol)
   Genes: CP000140_1_1811

2. L-Valine:2-oxoglutarate aminotransferase, EC 2.6.1.42
   2-Oxoglutarate + L-Valine ⇌ L-Glutamate + 3-Methyl-2-oxobutanoate  (cytosol)
   Genes: CP000140_1_1811

3. L-Isoleucine:2-oxoglutarate aminotransferase, EC 2.6.1.42
   2-Oxoglutarate + L-Isoleucine ⇌ L-Glutamate + 3MOP  (cytosol)
   Genes: CP000140_1_1811

Subsystem: L-leucine degradation IV (Stickland reaction)